Biosynthesis of amino acids - Streptococcus pneumoniae OXC141 (serotype 3)
KEGG pathway snx01230
Organism: Streptococcus pneumoniae OXC141 (serotype 3) (Prokaryotes > Bacteria > Bacilli > Streptococcus)
Genes are placed on KEGG's reference pathway by orthology. The organism may not use every step.
Class: Pathway map

Valine/isoleucine biosynthesis, pyruvate => valine / 2-oxobutanoate => isoleucine (module M00019, complete in this genome)
1. Pyruvate => (S)-2-Acetolactate. (S)-2-Acetolactate + CO2 <=> 2 Pyruvate (R00226, EC 2.2.1.6). Catalysed by acetolactate synthase I/II/III large subunit: alsS (SPNOXC04300); acetolactate synthase I/III small subunit: ilvH (SPNOXC04310).
2. (S)-2-Acetolactate <=> 3-Hydroxy-3-methyl-2-oxobutanoic acid (R05071, EC 1.1.1.86). Catalysed by ketol-acid reductoisomerase: ilvC (SPNOXC04320).
3. 3-Hydroxy-3-methyl-2-oxobutanoic acid => (R)-2,3-Dihydroxy-3-methylbutanoate. (R)-2,3-Dihydroxy-3-methylbutanoate + NADP+ <=> 3-Hydroxy-3-methyl-2-oxobutanoic acid + NADPH + H+ (R04440, EC 1.1.1.86). Catalysed by ketol-acid reductoisomerase: ilvC.
* Alternative to steps 2-3: (S)-2-Acetolactate => (R)-2,3-Dihydroxy-3-methylbutanoate. (R)-2,3-Dihydroxy-3-methylbutanoate + NADP+ <=> (S)-2-Acetolactate + NADPH + H+ (R04439, EC 1.1.1.86). Catalysed by ketol-acid reductoisomerase: ilvC.
4. (R)-2,3-Dihydroxy-3-methylbutanoate => 3-Methyl-2-oxobutanoic acid. (R)-2,3-Dihydroxy-3-methylbutanoate <=> 3-Methyl-2-oxobutanoic acid + H2O (R04441, EC 4.2.1.9). Catalysed by dihydroxy-acid dehydratase: ilvD (SPNOXC18780).
5. 3-Methyl-2-oxobutanoic acid <=> L-Valine. L-Valine + 2-Oxoglutarate <=> 3-Methyl-2-oxobutanoic acid + L-Glutamate (R01214, EC 2.6.1.42). Catalysed by branched-chain amino acid aminotransferase: SPNOXC07670, SPNOXC09580.
6. New starting compound: 2-Oxobutanoate => (S)-2-Aceto-2-hydroxybutanoate. Pyruvate + 2-Oxobutanoate <=> (S)-2-Aceto-2-hydroxybutanoate + CO2 (R08648, EC 2.2.1.6). Catalysed by acetolactate synthase I/II/III large subunit: alsS; acetolactate synthase I/III small subunit: ilvH.
7. (S)-2-Aceto-2-hydroxybutanoate <=> (R)-3-Hydroxy-3-methyl-2-oxopentanoate (R05069, EC 1.1.1.86). Catalysed by ketol-acid reductoisomerase: ilvC.
8. (R)-3-Hydroxy-3-methyl-2-oxopentanoate => (R)-2,3-Dihydroxy-3-methylpentanoate. (R)-2,3-Dihydroxy-3-methylpentanoate + NADP+ <=> (R)-3-Hydroxy-3-methyl-2-oxopentanoate + NADPH + H+ (R05068, EC 1.1.1.86). Catalysed by ketol-acid reductoisomerase: ilvC.
9. (R)-2,3-Dihydroxy-3-methylpentanoate => (S)-3-Methyl-2-oxopentanoic acid. (R)-2,3-Dihydroxy-3-methylpentanoate <=> (S)-3-Methyl-2-oxopentanoic acid + H2O (R05070, EC 4.2.1.9). Catalysed by dihydroxy-acid dehydratase: ilvD.
10. (S)-3-Methyl-2-oxopentanoic acid <=> L-Isoleucine. L-Isoleucine + 2-Oxoglutarate <=> (S)-3-Methyl-2-oxopentanoic acid + L-Glutamate (R02199, EC 2.6.1.42). Catalysed by branched-chain amino acid aminotransferase: SPNOXC07670, SPNOXC09580.

Methionine biosynthesis, aspartate => homoserine => methionine (module M00017, complete in this genome)
1. L-Aspartate => 4-Phospho-L-aspartate. ATP + L-Aspartate <=> ADP + 4-Phospho-L-aspartate (R00480, EC 2.7.2.4). Catalysed by aspartate kinase: SPNOXC04010.
2. 4-Phospho-L-aspartate => L-Aspartate 4-semialdehyde. L-Aspartate 4-semialdehyde + Orthophosphate + NADP+ <=> 4-Phospho-L-aspartate + NADPH + H+ (R02291, EC 1.2.1.11). Catalysed by aspartate-semialdehyde dehydrogenase: asd (SPNOXC09130).
3. L-Aspartate 4-semialdehyde => L-Homoserine. L-Homoserine + NAD+ <=> L-Aspartate 4-semialdehyde + NADH + H+ (R01773, EC 1.1.1.3). Catalysed by homoserine dehydrogenase: hom (SPNOXC11950). Alternatively: L-Homoserine + NADP+ <=> L-Aspartate 4-semialdehyde + NADPH + H+ (R01775, EC 1.1.1.3). Catalysed by homoserine dehydrogenase: hom.
4. L-Homoserine => O-Succinyl-L-homoserine. Succinyl-CoA + L-Homoserine <=> CoA + O-Succinyl-L-homoserine (R01777, EC 2.3.1.46). Catalysed by homoserine O-succinyltransferase/O-acetyltransferase: metA (SPNOXC13850).
5. O-Succinyl-L-homoserine => L-Cystathionine. O-Succinyl-L-homoserine + L-Cysteine <=> L-Cystathionine + Succinate (R03260, EC 2.5.1.48). Catalysed by cystathionine gamma-synthase: SPNOXC13370.
6. From the product of step 3: L-Homoserine => O-Phospho-L-homoserine. ATP + L-Homoserine <=> ADP + O-Phospho-L-homoserine (R01771, EC 2.7.1.39). Catalysed by homoserine kinase: thrB (SPNOXC11940).
7. O-Phospho-L-homoserine => L-Cystathionine. Reaction R13363. No gene is listed for this step.
8. L-Cystathionine => L-Homocysteine. L-Cystathionine + H2O <=> L-Homocysteine + Ammonia + Pyruvate (R01286, EC 4.4.1.13). Catalysed by cysteine-S-conjugate beta-lyase: SPNOXC13360.
9. L-Homocysteine => L-Methionine. 5-Methyltetrahydropteroyltri-L-glutamate + L-Homocysteine <=> Tetrahydropteroyltri-L-glutamate + L-Methionine (R04405, EC 2.1.1.14). Catalysed by 5-methyltetrahydropteroyltriglutamate--homocysteine methyltransferase: metE (SPNOXC05370).

Tryptophan biosynthesis, chorismate => tryptophan (module M00023, complete in this genome)
1. Chorismate => Anthranilate. Chorismate + Ammonia <=> Anthranilate + Pyruvate + H2O (R00985, EC 4.1.3.27). Catalysed by anthranilate synthase component I: trpE (SPNOXC16000); anthranilate synthase component II: trpG (SPNOXC15990). Alternatively: Chorismate + L-Glutamine <=> Anthranilate + Pyruvate + L-Glutamate (R00986, EC 4.1.3.27). Catalysed by anthranilate synthase component I: trpE; anthranilate synthase component II: trpG.
2. Anthranilate => N-(5-Phospho-D-ribosyl)anthranilate. N-(5-Phospho-D-ribosyl)anthranilate + Diphosphate <=> Anthranilate + 5-Phospho-alpha-D-ribose 1-diphosphate (R01073, EC 2.4.2.18). Catalysed by anthranilate phosphoribosyltransferase: trpD (SPNOXC15980).
3. N-(5-Phospho-D-ribosyl)anthranilate <=> 1-(2-Carboxyphenylamino)-1-deoxy-D-ribulose 5-phosphate (R03509, EC 5.3.1.24). Catalysed by phosphoribosylanthranilate isomerase: trpF (SPNOXC15960).
4. 1-(2-Carboxyphenylamino)-1-deoxy-D-ribulose 5-phosphate => Indoleglycerol phosphate. 1-(2-Carboxyphenylamino)-1-deoxy-D-ribulose 5-phosphate <=> Indoleglycerol phosphate + CO2 + H2O (R03508, EC 4.1.1.48). Catalysed by indole-3-glycerol phosphate synthase: trpC (SPNOXC15970).
5. Indoleglycerol phosphate => L-Tryptophan. L-Serine + Indoleglycerol phosphate <=> L-Tryptophan + D-Glyceraldehyde 3-phosphate + H2O (R02722, EC 4.2.1.20). Catalysed by tryptophan synthase alpha chain: trpA (SPNOXC15940); tryptophan synthase beta chain: trpB (SPNOXC15950).

Glycolysis, core module involving three-carbon compounds (module M00002, complete in this genome)
1. Glycerone phosphate <=> D-Glyceraldehyde 3-phosphate. D-Glyceraldehyde 3-phosphate <=> Glycerone phosphate (R01015, EC 5.3.1.1). Catalysed by triosephosphate isomerase (TIM): tpi (SPNOXC13830).
2. D-Glyceraldehyde 3-phosphate <=> 3-Phospho-D-glyceroyl phosphate. D-Glyceraldehyde 3-phosphate + Orthophosphate + NAD+ <=> 3-Phospho-D-glyceroyl phosphate + NADH + H+ (R01061, EC 1.2.1.12). Catalysed by glyceraldehyde 3-phosphate dehydrogenase (phosphorylating): plr (SPNOXC17710).
3. 3-Phospho-D-glyceroyl phosphate <=> 3-Phospho-D-glycerate. ATP + 3-Phospho-D-glycerate <=> ADP + 3-Phospho-D-glyceroyl phosphate (R01512, EC 2.7.2.3). Catalysed by phosphoglycerate kinase: pgk (SPNOXC04630).
4. 3-Phospho-D-glycerate <=> 2-Phospho-D-glycerate. 2-Phospho-D-glycerate <=> 3-Phospho-D-glycerate (R01518, EC 5.4.2.11). Catalysed by 2,3-bisphosphoglycerate-dependent phosphoglycerate mutase: gpmA (SPNOXC14540).
5. 2-Phospho-D-glycerate <=> Phosphoenolpyruvate. 2-Phospho-D-glycerate <=> Phosphoenolpyruvate + H2O (R00658, EC 4.2.1.11). Catalysed by enolase 1/2/3: SPNOXC09570, eno (SPNOXC10330).
6. Phosphoenolpyruvate => Pyruvate. ATP + Pyruvate <=> ADP + Phosphoenolpyruvate (R00200, EC 2.7.1.40). Catalysed by pyruvate kinase: pyk (SPNOXC08050).

Proline biosynthesis, glutamate => proline (module M00015, complete in this genome)
1. L-Glutamate => L-Glutamyl 5-phosphate. ATP + L-Glutamate <=> ADP + L-Glutamyl 5-phosphate (R00239, EC 2.7.2.11). Catalysed by glutamate 5-kinase: proB (SPNOXC08360).
2. L-Glutamyl 5-phosphate => L-Glutamate 5-semialdehyde. L-Glutamate 5-semialdehyde + Orthophosphate + NADP+ <=> L-Glutamyl 5-phosphate + NADPH + H+ (R03313, EC 1.2.1.41). Catalysed by glutamate-5-semialdehyde dehydrogenase: proA (SPNOXC08370).
3. L-Glutamate 5-semialdehyde => (S)-1-Pyrroline-5-carboxylate. L-Glutamate 5-semialdehyde <=> (S)-1-Pyrroline-5-carboxylate + H2O (R03314). Non-enzymatic.
4. (S)-1-Pyrroline-5-carboxylate => L-Proline. L-Proline + NADP+ <=> (S)-1-Pyrroline-5-carboxylate + NADPH + H+ (R01251, EC 1.5.1.2). Catalysed by pyrroline-5-carboxylate reductase: proC (SPNOXC08380).

Cysteine biosynthesis, serine => cysteine (module M00021, complete in this genome)
1. L-Serine => O-Acetyl-L-serine. L-Serine + Acetyl-CoA <=> O-Acetyl-L-serine + CoA (R00586, EC 2.3.1.30). Catalysed by serine O-acetyltransferase: cysE (SPNOXC05400).
2. O-Acetyl-L-serine + Hydrogen sulfide => L-Cysteine. O-Acetyl-L-serine + Hydrogen sulfide <=> L-Cysteine + Acetate (R00897, EC 2.5.1.47). Catalysed by cysteine synthase: cysM (SPNOXC19520).

Lysine biosynthesis, succinyl-DAP pathway, aspartate => lysine (module M00016, partly present)
1. L-Aspartate => 4-Phospho-L-aspartate. Reaction R00480 (SPNOXC04010), as in step 1 of module M00017.
2. 4-Phospho-L-aspartate => L-Aspartate 4-semialdehyde. Reaction R02291 (asd), as in step 2 of module M00017.
3. L-Aspartate 4-semialdehyde => (2S,4S)-4-Hydroxy-2,3,4,5-tetrahydrodipicolinate. L-Aspartate 4-semialdehyde + Pyruvate <=> (2S,4S)-4-Hydroxy-2,3,4,5-tetrahydrodipicolinate + H2O (R10147, EC 4.3.3.7). Catalysed by 4-hydroxy-tetrahydrodipicolinate synthase: dapA (SPNOXC09140).
4. (2S,4S)-4-Hydroxy-2,3,4,5-tetrahydrodipicolinate => 2,3,4,5-Tetrahydrodipicolinate. 2,3,4,5-Tetrahydrodipicolinate + NAD+ + H2O <=> (2S,4S)-4-Hydroxy-2,3,4,5-tetrahydrodipicolinate + NADH + H+ (R04198, EC 1.17.1.8). Catalysed by 4-hydroxy-tetrahydrodipicolinate reductase: dapB (SPNOXC13660). Alternatively: 2,3,4,5-Tetrahydrodipicolinate + NADP+ + H2O <=> (2S,4S)-4-Hydroxy-2,3,4,5-tetrahydrodipicolinate + NADPH + H+ (R04199, EC 1.17.1.8). Catalysed by 4-hydroxy-tetrahydrodipicolinate reductase: dapB.
5. 2,3,4,5-Tetrahydrodipicolinate => N-Succinyl-2-L-amino-6-oxoheptanedioate. Succinyl-CoA + 2,3,4,5-Tetrahydrodipicolinate + H2O <=> CoA + N-Succinyl-2-L-amino-6-oxoheptanedioate (R04365, EC 2.3.1.117). Catalysed by 2,3,4,5-tetrahydropyridine-2,6-dicarboxylate N-succinyltransferase: SPNOXC18490.
6. N-Succinyl-2-L-amino-6-oxoheptanedioate => N-Succinyl-LL-2,6-diaminoheptanedioate. N-Succinyl-LL-2,6-diaminoheptanedioate + 2-Oxoglutarate <=> N-Succinyl-2-L-amino-6-oxoheptanedioate + L-Glutamate (R04475, EC 2.6.1.17). Catalysed by acetylornithine/N-succinyldiaminopimelate aminotransferase: SPNOXC09610.
7. N-Succinyl-LL-2,6-diaminoheptanedioate => LL-2,6-Diaminoheptanedioate. N-Succinyl-LL-2,6-diaminoheptanedioate + H2O <=> Succinate + LL-2,6-Diaminoheptanedioate (R02734, EC 3.5.1.18). Catalysed by succinyl-diaminopimelate desuccinylase: SPNOXC01920.
8. LL-2,6-Diaminoheptanedioate => meso-2,6-Diaminoheptanedioate. Reaction R02735. No gene is listed for this step.
9. meso-2,6-Diaminoheptanedioate => L-Lysine. meso-2,6-Diaminoheptanedioate <=> L-Lysine + CO2 (R00451, EC 4.1.1.20). Catalysed by diaminopimelate decarboxylase: SPNOXC17360.

Lysine biosynthesis, acetyl-DAP pathway, aspartate => lysine (module M00525, partly present)
1. L-Aspartate => 4-Phospho-L-aspartate. Reaction R00480 (SPNOXC04010), as in step 1 of module M00017.
2. 4-Phospho-L-aspartate => L-Aspartate 4-semialdehyde. Reaction R02291 (asd), as in step 2 of module M00017.
3. L-Aspartate 4-semialdehyde => (2S,4S)-4-Hydroxy-2,3,4,5-tetrahydrodipicolinate. Reaction R10147 (dapA), as in step 3 of module M00016.
4. (2S,4S)-4-Hydroxy-2,3,4,5-tetrahydrodipicolinate => 2,3,4,5-Tetrahydrodipicolinate. Reaction R04198 (dapB), as in step 4 of module M00016. Alternatively: Reaction R04199 (dapB), as in step 4 of module M00016.
5. 2,3,4,5-Tetrahydrodipicolinate => N-Acetyl-L-2-amino-6-oxopimelate. Reaction R04364. No gene is listed for this step.
6. N-Acetyl-L-2-amino-6-oxopimelate => N6-Acetyl-LL-2,6-diaminoheptanedioate. N6-Acetyl-LL-2,6-diaminoheptanedioate + 2-Oxoglutarate <=> N-Acetyl-L-2-amino-6-oxopimelate + L-Glutamate (R04467, EC 2.6.1.-). Catalysed by aminotransferase: SPNOXC00750.
7. N6-Acetyl-LL-2,6-diaminoheptanedioate => LL-2,6-Diaminoheptanedioate. N6-Acetyl-LL-2,6-diaminoheptanedioate + H2O <=> Acetate + LL-2,6-Diaminoheptanedioate (R02733, EC 3.5.1.47). Catalysed by N-acetyldiaminopimelate deacetylase: SPNOXC18480.
8. LL-2,6-Diaminoheptanedioate => meso-2,6-Diaminoheptanedioate. Reaction R02735. No gene is listed for this step.
9. meso-2,6-Diaminoheptanedioate => L-Lysine. Reaction R00451 (SPNOXC17360), as in step 9 of module M00016.

Shikimate pathway, phosphoenolpyruvate + erythrose-4P => chorismate (module M00022, partly present)
1. Phosphoenolpyruvate + D-Erythrose 4-phosphate => 2-Dehydro-3-deoxy-D-arabino-heptonate 7-phosphate. Phosphoenolpyruvate + D-Erythrose 4-phosphate + H2O <=> 2-Dehydro-3-deoxy-D-arabino-heptonate 7-phosphate + Orthophosphate (R01826, EC 2.5.1.54). Catalysed by 3-deoxy-7-phosphoheptulonate synthase: aroF (SPNOXC14940), aroF1 (SPNOXC14950).
2. 2-Dehydro-3-deoxy-D-arabino-heptonate 7-phosphate => 3-Dehydroquinate. 2-Dehydro-3-deoxy-D-arabino-heptonate 7-phosphate <=> 3-Dehydroquinate + Orthophosphate (R03083, EC 4.2.3.4). Catalysed by 3-dehydroquinate synthase: aroB (SPNOXC12090).
3. 3-Dehydroquinate => 3-Dehydroshikimate. 3-Dehydroquinate <=> 3-Dehydroshikimate + H2O (R03084, EC 4.2.1.10). Catalysed by 3-dehydroquinate dehydratase I: aroD (SPNOXC12110).
4. 3-Dehydroshikimate => Shikimate. Reaction R02413. No gene is listed for this step.
5. Shikimate => Shikimate 3-phosphate. ATP + Shikimate <=> ADP + Shikimate 3-phosphate (R02412, EC 2.7.1.71). Catalysed by shikimate kinase: aroK (SPNOXC12040).
6. Shikimate 3-phosphate => 5-O-(1-Carboxyvinyl)-3-phosphoshikimate. Phosphoenolpyruvate + Shikimate 3-phosphate <=> Orthophosphate + 5-O-(1-Carboxyvinyl)-3-phosphoshikimate (R03460, EC 2.5.1.19). Catalysed by 3-phosphoshikimate 1-carboxyvinyltransferase: aroA (SPNOXC12050).
7. 5-O-(1-Carboxyvinyl)-3-phosphoshikimate => Chorismate. 5-O-(1-Carboxyvinyl)-3-phosphoshikimate <=> Chorismate + Orthophosphate (R01714, EC 4.2.3.5). Catalysed by chorismate synthase: aroF (SPNOXC12080).

Pentose phosphate pathway, non-oxidative phase, fructose-6P => ribose-5P (module M00007, partly present)
1. D-Fructose 6-phosphate + D-Glyceraldehyde 3-phosphate <=> D-Erythrose 4-phosphate + D-Xylulose 5-phosphate (R01067, EC 2.2.1.1). Catalysed by transketolase: SPNOXC09590, SPNOXC09600, SPNOXC14190, tkt (SPNOXC17870), SPNOXC18790, SPNOXC18800.
2. D-Erythrose 4-phosphate + D-Fructose 6-phosphate <=> Sedoheptulose 7-phosphate + D-Glyceraldehyde 3-phosphate. Reaction R08575. No gene is listed for this step.
3. Sedoheptulose 7-phosphate + D-Glyceraldehyde 3-phosphate <=> D-Ribose 5-phosphate + D-Xylulose 5-phosphate (R01641, EC 2.2.1.1). Catalysed by transketolase: SPNOXC09590, SPNOXC09600, SPNOXC14190, tkt, SPNOXC18790, SPNOXC18800.
4. D-Xylulose 5-phosphate <=> D-Ribulose 5-phosphate. D-Ribulose 5-phosphate <=> D-Xylulose 5-phosphate (R01529, EC 5.1.3.1). Catalysed by ribulose-phosphate 3-epimerase: rpe (SPNOXC17410).
5. D-Ribulose 5-phosphate <=> D-Ribose 5-phosphate. D-Ribose 5-phosphate <=> D-Ribulose 5-phosphate (R01056, EC 5.3.1.6). Catalysed by ribose 5-phosphate isomerase A: rpiA (SPNOXC07430).

Cysteine biosynthesis, methionine => cysteine (module M00609, partly present)
1. L-Methionine => S-Adenosyl-L-methionine. Orthophosphate + Diphosphate + S-Adenosyl-L-methionine <=> ATP + L-Methionine + H2O (R00177, EC 2.5.1.6). Catalysed by S-adenosylmethionine synthetase: metK (SPNOXC06900).
2. S-Adenosyl-L-methionine => S-Adenosyl-L-homocysteine. Reaction R10404. No gene is listed for this step.
3. S-Adenosyl-L-homocysteine => S-Ribosyl-L-homocysteine. S-Adenosyl-L-homocysteine + H2O <=> S-Ribosyl-L-homocysteine + Adenine (R00194, EC 3.2.2.9). Catalysed by adenosylhomocysteine nucleosidase: mtnN (SPNOXC08920).
4. S-Ribosyl-L-homocysteine => L-Homocysteine. S-Ribosyl-L-homocysteine <=> (S)-4,5-Dihydroxypentane-2,3-dione + L-Homocysteine (R01291, EC 4.4.1.21). Catalysed by S-ribosylhomocysteine lyase: luxS (SPNOXC03480).
5. L-Homocysteine => L-Cystathionine. Reaction R10305. No gene is listed for this step.
6. L-Cystathionine => L-Cysteine. Reaction R01001. No gene is listed for this step.

Phenylalanine biosynthesis, chorismate => phenylpyruvate => phenylalanine (module M00024, partly present)
1. Chorismate <=> Prephenate (R01715, EC 5.4.99.5). Catalysed by chorismate mutase: SPNOXC11600.
2. Prephenate => Phenylpyruvate. Prephenate <=> Phenylpyruvate + H2O + CO2 (R01373, EC 4.2.1.51). Catalysed by prephenate dehydratase: pheA (SPNOXC12030).
3. Phenylpyruvate => L-Phenylalanine. Reaction R00694. No gene is listed for this step.

Formaldehyde assimilation, ribulose monophosphate pathway (module M00345, partly present)
1. D-Ribulose 5-phosphate + Formaldehyde <=> D-arabino-Hex-3-ulose 6-phosphate. Reaction R05338. No gene is listed for this step.
2. D-arabino-Hex-3-ulose 6-phosphate <=> D-Fructose 6-phosphate. Reaction R05339. No gene is listed for this step.
3. D-Fructose 6-phosphate <=> D-Fructose 1,6-bisphosphate. ATP + D-Fructose 6-phosphate <=> ADP + D-Fructose 1,6-bisphosphate (R00756, EC 2.7.1.11). Catalysed by 6-phosphofructokinase 1: pfk (SPNOXC08040).
4. D-Fructose 1,6-bisphosphate <=> D-Glyceraldehyde 3-phosphate. D-Fructose 1,6-bisphosphate <=> Glycerone phosphate + D-Glyceraldehyde 3-phosphate (R01068, EC 4.1.2.13). Catalysed by fructose-bisphosphate aldolase, class II: fba (SPNOXC05520).

Further reactions
* N-Acetyl-L-glutamate 5-semialdehyde => N-Acetylornithine. N-Acetylornithine + 2-Oxoglutarate <=> N-Acetyl-L-glutamate 5-semialdehyde + L-Glutamate (R02283, EC 2.6.1.11). Catalysed by acetylornithine/N-succinyldiaminopimelate aminotransferase: SPNOXC09610.
* L-Threonine => 2-Oxobutanoate. L-Threonine <=> 2-Oxobutanoate + Ammonia (R00996, EC 4.3.1.19). Catalysed by threonine dehydratase: ilvA (SPNOXC04350).
* Carbamoyl phosphate + L-Ornithine => L-Citrulline. Carbamoyl phosphate + L-Ornithine <=> Orthophosphate + L-Citrulline (R01398, EC 2.1.3.3). Catalysed by ornithine carbamoyltransferase: arcB (SPNOXC18950).
* O-Phospho-L-homoserine => L-Threonine. O-Phospho-L-homoserine + H2O <=> L-Threonine + Orthophosphate (R01466, EC 4.2.3.1). Catalysed by threonine synthase: SPNOXC18220.
* (R)-2-Methylmalate => 2-Methylmaleate. (R)-2-Methylmalate <=> 2-Methylmaleate + H2O (R03896, EC 4.2.1.35). Catalysed by 3-isopropylmalate/(R)-2-methylmalate dehydratase small subunit: SPNOXC11220.
* 2-Methylmaleate => D-erythro-3-Methylmalate. 2-Methylmaleate + H2O <=> D-erythro-3-Methylmalate (R03898, EC 4.2.1.35). Catalysed by 3-isopropylmalate/(R)-2-methylmalate dehydratase small subunit: SPNOXC11220.
* Prephenate => 3-(4-Hydroxyphenyl)pyruvate. Prephenate + NAD+ <=> 3-(4-Hydroxyphenyl)pyruvate + CO2 + NADH + H+ (R01728, EC 1.3.1.12). Catalysed by prephenate dehydrogenase: tyrA (SPNOXC12070).
* L-Arogenate => L-Phenylalanine. L-Arogenate <=> L-Phenylalanine + H2O + CO2 (R00691, EC 4.2.1.51). Catalysed by prephenate dehydratase: pheA.
* D-Ribose 5-phosphate => 5-Phospho-alpha-D-ribose 1-diphosphate. ATP + D-Ribose 5-phosphate <=> AMP + 5-Phospho-alpha-D-ribose 1-diphosphate (R01049, EC 2.7.6.1). Catalysed by ribose-phosphate pyrophosphokinase: prsA1 (SPNOXC00690), prsA2 (SPNOXC10040).
* alpha-Isopropylmalate => (2R,3S)-3-Isopropylmalate. (2R,3S)-3-Isopropylmalate <=> alpha-Isopropylmalate (R10170, EC 4.2.1.33). Catalysed by 3-isopropylmalate/(R)-2-methylmalate dehydratase small subunit: SPNOXC11220.
* L-Aspartate => L-Asparagine. ATP + L-Aspartate + Ammonia <=> AMP + Diphosphate + L-Asparagine (R00483, EC 6.3.1.1). Catalysed by aspartate--ammonia ligase: asnA (SPNOXC17300).
* L-Glutamate => L-Glutamine. ATP + L-Glutamate + Ammonia <=> ADP + Orthophosphate + L-Glutamine (R00253, EC 6.3.1.2). Catalysed by glutamine synthetase: glnA (SPNOXC04660).
* Glycine <=> L-Serine. 5,10-Methylenetetrahydrofolate + Glycine + H2O <=> Tetrahydrofolate + L-Serine (R00945, EC 2.1.2.1). Catalysed by glycine hydroxymethyltransferase: glyA (SPNOXC09220).
* L-Serine => Pyruvate. L-Serine <=> Pyruvate + Ammonia (R00220, EC 4.3.1.17, 4.3.1.19). Catalysed by L-serine dehydratase: sdhA (SPNOXC01330), sdhB (SPNOXC01340); threonine dehydratase: ilvA.
* 2-Oxoglutarate <=> L-Glutamate. L-Alanine + 2-Oxoglutarate <=> Pyruvate + L-Glutamate (R00258, EC 2.6.1.2). Catalysed by alanine-synthesizing transaminase: SPNOXC17530.
* (S)-1-Pyrroline-5-carboxylate => L-Proline. L-Proline + NAD+ <=> (S)-1-Pyrroline-5-carboxylate + NADH + H+ (R01248, EC 1.5.1.2). Catalysed by pyrroline-5-carboxylate reductase: proC.
* O-Phospho-L-serine => L-Cysteine. O-Phospho-L-serine + Hydrogen sulfide <=> L-Cysteine + Orthophosphate (R07274, EC 2.5.1.47). Catalysed by cysteine synthase: cysM.
* L-Leucine <=> 4-Methyl-2-oxopentanoate. L-Leucine + 2-Oxoglutarate <=> 4-Methyl-2-oxopentanoate + L-Glutamate (R01090, EC 2.6.1.42). Catalysed by branched-chain amino acid aminotransferase: SPNOXC07670, SPNOXC09580.

Modules complete in this genome
* Valine/isoleucine biosynthesis, pyruvate => valine / 2-oxobutanoate => isoleucine (M00019)
* Cysteine biosynthesis, serine => cysteine (M00021)
* Tryptophan biosynthesis, chorismate => tryptophan (M00023)
* Glycolysis, core module involving three-carbon compounds (M00002)
* PRPP biosynthesis, ribose-5P => PRPP (M00005)
* Proline biosynthesis, glutamate => proline (M00015)
* Methionine biosynthesis, aspartate => homoserine => methionine (M00017)
* Threonine biosynthesis, aspartate => homoserine => threonine (M00018)
* Isoleucine biosynthesis, threonine => 2-oxobutanoate => isoleucine (M00570)
